Styrene degradation - Staphylococcus aureus subsp. aureus ST398 (MRSA)
KEGG pathway sug00643
Organism: Staphylococcus aureus subsp. aureus ST398 (MRSA) (Prokaryotes > Bacteria > Bacilli > Staphylococcus)
The steps and any description are KEGG's general ones. This genome's genes are matched to them by orthology.
Class: Metabolism > Xenobiotics biodegradation and metabolism

Reactions
* Lactoyl-CoA => (S)-Lactate. Lactoyl-CoA + Acetate <=> (S)-Lactate + Acetyl-CoA (R05508, EC 2.8.3.1). Catalysed by propionate CoA-transferase: SAPIG0245.
* 3-Vinylcatechol => 2-Hydroxy-6-oxoocta-2,4,7-trienoate. 3-Vinylcatechol + Oxygen <=> 2-Hydroxy-6-oxoocta-2,4,7-trienoate (R05404, EC 1.13.11.2). Catalysed by catechol 2,3-dioxygenase: SAPIG1192, SAPIG2574.
